Path2Models BMID000000141665: genome-scale metabolic model of Anaplasma marginale (strain St. Maries)
Generated automatically from KEGG and MetaCyc with the SuBliMinaL Toolbox for the Path2Models project (PMID 24180668). The file also holds 550 placeholder transport steps without genes, one for each metabolite, which are not listed.

The model has 451 reactions, 1043 metabolites and 240 genes. Metabolites by compartment: intracellular 506, extracellular 504, biomass 33.
The model assigns no subsystems; reactions are grouped by the KEGG pathway of their KEGG reaction, so a group may be only a fragment of its pathway. Arrows are two-way because the pipeline did not curate directions.

Subsystems (reactions, genes):
- Purine metabolism: 49, 33
- Fatty acid biosynthesis: 41, 7
- Pyrimidine metabolism: 40, 33
- Citrate cycle (TCA cycle): 22, 18
- Aminoacyl-tRNA biosynthesis: 22, 26
- Ubiquinone and other terpenoid-quinone biosynthesis: 19, 11
- Carbon fixation in photosynthetic organisms: 18, 13
- Arginine and proline metabolism: 18, 9
- Glycolysis / Gluconeogenesis: 16, 15
- Carbon fixation pathways in prokaryotes: 16, 24
- Alanine, aspartate and glutamate metabolism: 16, 13
- Biotin metabolism: 16, 10
- Pyruvate metabolism: 14, 16
- Pantothenate and CoA biosynthesis: 14, 9
- One carbon pool by folate: 13, 7
- Peptidoglycan biosynthesis: 13, 10
- Terpenoid backbone biosynthesis: 13, 9
- Lysine biosynthesis: 12, 11
- Porphyrin and chlorophyll metabolism: 12, 11
- Folate biosynthesis: 11, 5
- Methane metabolism: 10, 11
- Pentose phosphate pathway: 10, 7
- Reactions with no subsystem: 10, 15
- Cysteine and methionine metabolism: 10, 6
- Glycerophospholipid metabolism: 10, 9
- Nicotinate and nicotinamide metabolism: 10, 6
- Glycine, serine and threonine metabolism: 9, 8
- Glyoxylate and dicarboxylate metabolism: 9, 9
- Thiamine metabolism: 9, 8
- Riboflavin metabolism: 9, 6
- Amino sugar and nucleotide sugar metabolism: 8, 5
- Phenylalanine, tyrosine and tryptophan biosynthesis: 8, 3
- Fructose and mannose metabolism: 6, 3
- Glutathione metabolism: 6, 5
- Vitamin B6 metabolism: 6, 2
- Valine, leucine and isoleucine degradation: 5, 9
- Biosynthesis of unsaturated fatty acids: 5, 5
- D-Glutamine and D-glutamate metabolism: 5, 8
- Nitrogen metabolism: 5, 5
- Inositol phosphate metabolism: 4, 2
- Propanoate metabolism: 4, 5
- Valine, leucine and isoleucine biosynthesis: 4, 1
- Tyrosine metabolism: 4, 3
- Phenylalanine metabolism: 4, 2
- Selenocompound metabolism: 4, 4
- Lipoic acid metabolism: 4, 2
- Polycyclic aromatic hydrocarbon degradation: 3, 1
- Butanoate metabolism: 3, 9
- Lysine degradation: 2, 2
- Isoquinoline alkaloid biosynthesis: 2, 2
- Tropane, piperidine and pyridine alkaloid biosynthesis: 2, 2
- beta-Alanine metabolism: 2, 2
- Glycerolipid metabolism: 2, 3
- Pentose and glucuronate interconversions: 1, 1
- Taurine and hypotaurine metabolism: 1, 3
- Cyanoamino acid metabolism: 1, 1
- Novobiocin biosynthesis: 1, 2
- D-Alanine metabolism: 1, 1
- Streptomycin biosynthesis: 1, 1
- Zeatin biosynthesis: 1, 1
- Biosynthesis of ansamycins: 1, 1
- Toluene degradation: 1, 1

Biomass reaction BIOMASS_REACTION: glycine + L-tyrosine zwitterion + L-aspartate(1-) + L-lysinium(1+) + L-threonine zwitterion + L-isoleucine zwitterion + L-leucine zwitterion + L-valine zwitterion + L-argininium(1+) + L-asparagine zwitterion + glutamate(1-) + L-glutamine zwitterion + L-proline + L-histidine zwitterion + L-alanine zwitterion + L-serine + L-cysteine zwitterion + L-methionine zwitterion + L-phenylalanine + L-tryptophan zwitterion + AMP + GMP(3-) + CMP + UMP(2-) + dAMP + dGMP(2-) + dCMP(2-) + dTMP + glycogen + ATP => ADP + phosphate + biomass